Lactobacillus sp. UMNPBX10 (Tjmoutinho/Lactobacillus): Fructose and mannose metabolism
Organism: Lactobacillus sp. UMNPBX10
7 reactions and 7 genes.
The model file names no subsystems; reactions are grouped by the subsystem or pathway that their identifiers have in BiGG, VMH, KEGG or MetaCyc, so a group may be only a fragment of its pathway.

- NAD + Sorbitol ⇌ NADH + H+ + D-Fructose in the cytosol. D-Glucitol:NAD+ 2-oxidoreductase (EC 1.1.1.124, 1.1.1.138, 1.1.1.14), encoded by 2042037_._3_._peg_._209.
- ATP + D-Fructose ⇌ ADP + H+ + D-fructose-1-phosphate in the cytosol. ATP:D-fructose 1-phosphotransferase (EC 2.7.1.3), encoded by 2042037_._3_._peg_._1033.
- ATP + D-fructose-1-phosphate ⇌ ADP + H+ + D-fructose-1,6-bisphosphate in the cytosol. ATP:D-fructose-1-phosphate 6-phosphotransferase (EC 2.7.1.56), encoded by 2042037_._3_._peg_._1511.
- D-fructose-1-phosphate ⇌ Glycerone-phosphate + D-Glyceraldehyde in the cytosol. D-Fructose 1-phosphate D-glyceraldehyde-3-phosphate-lyase (EC 4.1.2.13), encoded by 2042037_._3_._peg_._866.
- L-Rhamnulose 1-phosphate ⇌ Glycerone-phosphate + L-Lactaldehyde in the cytosol. L-Rhamnulose-1-phosphate lactaldehyde-lyase (EC 4.1.2.19), encoded by 2042037_._3_._peg_._1309.
- ATP + D-Glyceraldehyde ⇌ ADP + H+ + Glyceraldehyde3-phosphate in the cytosol. ATP:D-glyceraldehyde 3-phosphotransferase (EC 2.7.1.28), encoded by 2042037_._3_._peg_._1229.
- D-mannose-6-phosphate ⇌ D-Mannose1-phosphate in the cytosol. D-Mannose 6-phosphate 1,6-phosphomutase (EC 5.4.2.8), encoded by 2042037_._3_._peg_._258.